Path2Models BMID000000141606: Vitamin B6 metabolism
Organism: Lactobacillus delbrueckii subsp. bulgaricus (strain ATCC BAA-365)
7 reactions and 2 genes.
The model assigns no subsystems; reactions are grouped by the KEGG pathway of their KEGG reaction, so a group may be only a fragment of its pathway. Arrows are two-way because the pipeline did not curate directions.

reaction | equation | compartment | EC | gene rule | PMID
MNXR4534_i: ATP:pyridoxal 5'-phosphotransferase | H(+) + pyridoxamine 5'-phosphate(1-) + ADP <-> ATP + pyridoxaminium(1+) | intracellular | 2.7.1.35 | LBUL_0033 | -
MNXR3064_i: pyridoxamine-5'-phosphate phosphohydrolase | H2O + pyridoxamine 5'-phosphate(1-) <-> pyridoxaminium(1+) + phosphate | intracellular | 3.1.3.74 | LBUL_0033 | -
MNXR4539_i: ATP:pyridoxine 5'-phosphotransferase | H(+) + pyridoxine 5'-phosphate(2-) + ADP <-> ATP + pyridoxine | intracellular | 2.7.1.-, 2.7.1.35 | LBUL_0033 | -
MNXR4141_i: pyridoxine-5'-phosphate phosphohydrolase | H2O + pyridoxine 5'-phosphate(2-) <-> pyridoxine + phosphate | intracellular | 3.1.3.74 | LBUL_0033 | -
MNXR239_i: O-Phospho-4-hydroxy-L-threonine phospho-lyase (adding water) | H2O + 4-(phosphonooxy)-L-threonine <-> 4-hydroxy-L-threonine + phosphate | intracellular | 4.2.3.1 | LBUL_1631 | -
MNXR4538_i: ATP:pyridoxal 5'-phosphotransferase | H(+) + pyridoxal 5'-phosphate + ADP <-> ATP + pyridoxal | intracellular | 2.7.1.35 | LBUL_0033 | -
MNXR4543_i: pyridoxal-5'-phosphate phosphohydrolase | pyridoxal + phosphate <-> pyridoxal 5'-phosphate + H2O | intracellular | 3.1.3.74 | LBUL_0033 | -